Lactobacillus helveticus MTCC 5463 (Tjmoutinho/Lactobacillus): Purine metabolism
Organism: Lactobacillus helveticus MTCC 5463
51 reactions and 47 genes.
The model file names no subsystems; reactions are grouped by the subsystem or pathway that their identifiers have in BiGG, VMH, KEGG or MetaCyc, so a group may be only a fragment of its pathway.

1. ATP phosphohydrolase (protein-secreting), EC 3.6.1.15, 3.6.1.3, 3.6.1.5
   H2O + ATP => ADP + Phosphate + H+  (cytosol)
   Genes: 947827_._8_._peg_._1200

2. guanosine-3',5'-bis(diphosphate) 3'-diphosphohydrolase, EC 3.1.7.2
   H2O + Guanosine 3',5'-bis(diphosphate) => PPi + GDP  (cytosol)
   Genes: 947827_._8_._peg_._304

3. ATP:AMP phosphotransferase, EC 2.7.4.3
   ATP + AMP + H+ <=> 2 ADP  (cytosol)
   Genes: 947827_._8_._peg_._1869

4. 2'-Deoxyguanosine 5'-triphosphate:oxydized-thioredoxin 2'-oxidoreductase, EC 1.17.4.2
   GTP + trdrd => H2O + dGTP + trdox  (cytosol)
   Genes: 947827_._8_._peg_._1220

5. 5-phosphoribosylamine:diphosphate phospho-alpha-D-ribosyltransferase (glutamate-amidating), EC 2.4.2.14
   H2O + L-Glutamine + PRPP => PPi + L-Glutamate + H+ + 5-Phosphoribosylamine  (cytosol)
   Genes: 947827_._8_._peg_._954 or 947827_._8_._peg_._955 or 947827_._8_._peg_._956

6. 5-Phospho-D-ribosylamine:glycine ligase (ADP-forming), EC 6.3.4.13
   ATP + Glycine + 5-Phosphoribosylamine => ADP + Phosphate + H+ + GAR  (cytosol)
   Genes: 947827_._8_._peg_._1048 or 947827_._8_._peg_._1049 or 947827_._8_._peg_._950

7. Adenosine 5'-monophosphate phosphohydrolase, EC 3.1.3.5
   H2O + AMP => Phosphate + Adenosine  (cytosol)
   Genes: 947827_._8_._peg_._1841 or 947827_._8_._peg_._937

8. Adenosine ribohydrolase, EC 3.2.2.1, 3.2.2.7, 3.2.2.8
   H2O + Adenosine <=> D-Ribose + Adenine  (cytosol)
   Genes: 947827_._8_._peg_._186

9. Xanthosine ribohydrolase, EC 3.2.2.1, 3.2.2.8
   H2O + Xanthosine <=> D-Ribose + XAN  (cytosol)
   Genes: 947827_._8_._peg_._186

10. Inosine ribohydrolase, EC 3.2.2.1, 3.2.2.2, 3.2.2.8
   H2O + Inosine <=> D-Ribose + HYXN  (cytosol)
   Genes: 947827_._8_._peg_._186

11. Guanosine ribohydrolase, EC 3.2.2.1, 3.2.2.8
   H2O + Guanosine <=> D-Ribose + Guanine  (cytosol)
   Genes: 947827_._8_._peg_._186

12. GMP:diphosphate 5-phospho-alpha-D-ribosyltransferase, EC 2.4.2.22, 2.4.2.7, 2.4.2.8
   PRPP + Guanine => PPi + H+ + GMP  (cytosol)
   Genes: 947827_._8_._peg_._2337

13. inosine-5'-phosphate:NADP+ oxidoreductase (aminating), EC 1.6.6.8, 1.7.1.7
   NADPH + 2 H+ + GMP => NADP + NH3 + IMP  (cytosol)
   Genes: 947827_._8_._peg_._1447

14. IMP:L-aspartate ligase (GDP-forming), EC 6.3.4.4
   GTP + L-Aspartate + IMP => Phosphate + GDP + 2 H+ + Adenylosuccinate  (cytosol)
   Genes: 947827_._8_._peg_._1446

15. N6-(1,2-dicarboxyethyl)AMP AMP-lyase (fumarate-forming), EC 4.3.2.2
   Adenylosuccinate <=> AMP + Fumarate  (cytosol)
   Genes: 947827_._8_._peg_._1445 or 947827_._8_._peg_._1445

16. 1-(5'-Phosphoribosyl)-5-amino-4-(N-succinocarboxamide)-imidazole AMP-lyase, EC 4.3.2.2
   SAICAR <=> H+ + Fumarate + AICAR  (cytosol)
   Genes: 947827_._8_._peg_._1445 or 947827_._8_._peg_._1445

17. 10-Formyltetrahydrofolate:5'-phosphoribosyl-5-amino-4-imidazolecarboxamide formyltransferase, EC 2.1.2.3
   10-Formyltetrahydrofolate + AICAR <=> Tetrahydrofolate + FAICAR  (cytosol)
   Genes: 947827_._8_._peg_._951 and 947827_._8_._peg_._951

18. IMP 1,2-hydrolase (decyclizing), EC 2.1.2.3, 3.5.4.10
   H2O + IMP <=> FAICAR  (cytosol)
   Genes: 947827_._8_._peg_._951 and 947827_._8_._peg_._951

19. Inosine 5'-monophosphate phosphohydrolase, EC 3.1.3.5, 3.1.3.99
   H2O + IMP => Phosphate + Inosine  (cytosol)
   Genes: 947827_._8_._peg_._1841 or 947827_._8_._peg_._937

20. IMP:NAD+ oxidoreductase, EC 1.1.1.205
   H2O + NAD + IMP <=> NADH + H+ + XMP  (cytosol)
   Genes: 947827_._8_._peg_._1556 or 947827_._8_._peg_._2264

21. Xanthosine 5'-phosphate phosphohydrolase, EC 3.1.3.5
   H2O + XMP => Phosphate + Xanthosine  (cytosol)
   Genes: 947827_._8_._peg_._1841 or 947827_._8_._peg_._937

22. Guanosine 5'-monophosphate phosphohydrolase, EC 3.1.3.5
   H2O + GMP => Phosphate + Guanosine  (cytosol)
   Genes: 947827_._8_._peg_._1841 or 947827_._8_._peg_._937

23. ATP:GMP phosphotransferase, EC 2.7.4.8
   ATP + H+ + GMP <=> ADP + GDP  (cytosol)
   Genes: 947827_._8_._peg_._805 or 947827_._8_._peg_._805

24. Guanine aminohydrolase, EC 3.5.4.3
   H2O + H+ + Guanine => NH3 + XAN  (cytosol)
   Genes: 947827_._8_._peg_._1191

25. XMP:pyrophosphate phosphoribosyltransferase, EC 2.4.2.22, 2.4.2.8
   PRPP + XAN => PPi + H+ + XMP  (cytosol)
   Genes: 947827_._8_._peg_._2337 or 947827_._8_._peg_._1618

26. IMP:diphosphate phospho-D-ribosyltransferase, EC 2.4.2.8
   PRPP + HYXN => PPi + H+ + IMP  (cytosol)
   Genes: 947827_._8_._peg_._2337

27. AMP:diphosphate phospho-D-ribosyltransferase, EC 2.4.2.7, 2.4.2.8
   PRPP + Adenine => PPi + AMP + H+  (cytosol)
   Genes: 947827_._8_._peg_._1364 or 947827_._8_._peg_._712

28. ATP:adenosine 5'-phosphotransferase, EC 2.7.1.20, 2.7.1.74
   ATP + Adenosine <=> ADP + AMP + H+  (cytosol)
   Genes: 947827_._8_._peg_._1045

29. Adenosine aminohydrolase, EC 3.5.4.4
   H2O + H+ + Adenosine => NH3 + Inosine  (cytosol)
   Genes: 947827_._8_._peg_._1191

30. 1-(5-Phosphoribosyl)-5-amino-4-carboxyimidazole:L-aspartate ligase (ADP-forming), EC 6.3.2.6
   ATP + L-Aspartate + 5'-Phosphoribosyl-4-carboxy-5-aminoimidazole => ADP + Phosphate + H+ + SAICAR  (cytosol)
   Genes: 947827_._8_._peg_._962 or 947827_._8_._peg_._953

31. ADPribose ribophosphohydrolase, EC 3.6.1.-, 3.6.1.13, 3.6.1.21
   H2O + ADPribose => AMP + 2 H+ + ribose-5-phosphate  (cytosol)
   Genes: 947827_._8_._peg_._124

32. urate-3-ribonucleoside:phosphate D-ribosyltransferase, EC 2.4.2.16
   Phosphate + Urate-3-ribonucleoside <=> Urate + Ribose 1-phosphate  (cytosol)
   Genes: 947827_._8_._peg_._1381

33. 2'-Deoxyadenosine 5'-diphosphate:oxidized-thioredoxin 2'-oxidoreductase, EC 1.17.4.1
   ADP + trdrd => H2O + dADP + trdox  (cytosol)
   Genes: (947827_._8_._peg_._1347 or 947827_._8_._peg_._1348) and (947827_._8_._peg_._1349 or 947827_._8_._peg_._1350) and 947827_._8_._peg_._1351

34. ATP:dAMP phosphotransferase, EC 2.7.4.11, 2.7.4.3
   ATP + H+ + dAMP <=> ADP + dADP  (cytosol)
   Genes: 947827_._8_._peg_._1869

35. ATP:GTP 3'-diphosphotransferase, EC 2.7.6.5
   ATP + GTP <=> AMP + 2 H+ + Guanosine 5'-triphosphate,3'-diphosphate  (cytosol)
   Genes: 947827_._8_._peg_._304 or 947827_._8_._peg_._2389

36. ATP diphosphate-lyase (cyclizing; 3',5'-cyclic-AMP-forming), EC 4.6.1.1
   ATP => PPi + H+ + cAMP  (cytosol)
   Genes: 947827_._8_._peg_._2388 or 947827_._8_._peg_._2388

37. 2',3'-Cyclic AMP 3'-nucleotidohydrolase, EC 3.1.4.16
   H2O + 2',3'-Cyclic AMP => H+ + 3'-AMP  (cytosol)
   Genes: 947827_._8_._peg_._331

38. 2',3'-Cyclic GMP 3'-nucleotidohydrolase, EC 3.1.4.16
   H2O + 2',3'-Cyclic GMP => H+ + Gp  (cytosol)
   Genes: 947827_._8_._peg_._331

39. 5'-Phosphoribosylformylglycinamide:L-glutamine amido-ligase (ADP-forming), EC 6.3.5.3
   H2O + ATP + L-Glutamine + N-Formyl-GAR => ADP + Phosphate + L-Glutamate + H+ + 5'-Phosphoribosylformylglycinamidine  (cytosol)
   Genes: (947827_._8_._peg_._957 or 947827_._8_._peg_._959) and 947827_._8_._peg_._960 and 947827_._8_._peg_._961

40. 2-(Formamido)-N1-(5-phosphoribosyl)acetamidine cyclo-ligase (ADP-forming), EC 6.3.3.1
   ATP + 5'-Phosphoribosylformylglycinamidine <=> ADP + Phosphate + H+ + AIR  (cytosol)
   Genes: 947827_._8_._peg_._953 or 947827_._8_._peg_._953

41. 2'-Deoxyguanosine 5'-diphosphate:oxidized-thioredoxin 2'-oxidoreductase, EC 1.17.4.1
   GDP + trdrd => H2O + dGDP + trdox  (cytosol)
   Genes: (947827_._8_._peg_._1347 or 947827_._8_._peg_._1348) and (947827_._8_._peg_._1349 or 947827_._8_._peg_._1350) and 947827_._8_._peg_._1351

42. ATP:(d)GMP phosphotransferase, EC 2.7.4.12, 2.7.4.8
   ATP + H+ + dGMP <=> ADP + dGDP  (cytosol)
   Genes: 947827_._8_._peg_._805 or 947827_._8_._peg_._805

43. ATP:carbamate phosphotransferase, EC 2.7.2.2
   ATP + CO2 + NH3 <=> ADP + 2 H+ + Carbamoylphosphate  (cytosol)
   Genes: 947827_._8_._peg_._693 or 947827_._8_._peg_._694

44. 5-Hydroxyisourate amidohydrolase, EC 3.5.2.17
   H2O + 5-Hydroxyisourate => H+ + 5-Hydroxy-2-oxo-4-ureido-2,5-dihydro-1H-imidazole-5-carboxylate  (cytosol)
   Genes: 947827_._8_._peg_._845

45. rxn04457
   5-Hydroxy-2-oxo-4-ureido-2,5-dihydro-1H-imidazole-5-carboxylate => CO2 + (R)-Allantoin  (cytosol)

46. 2'-Deoxyadenosine 5'-triphosphate:oxydized-thioredoxin 2'-oxidoreductase, EC 1.17.4.2
   ATP + trdrd => H2O + dATP + trdox  (cytosol)
   Genes: 947827_._8_._peg_._1220

47. 2'-Deoxyguanosine 5'-monophosphate phosphohydrolase, EC 3.1.3.5
   H2O + dGMP => Phosphate + Deoxyguanosine  (cytosol)
   Genes: 947827_._8_._peg_._1841 or 947827_._8_._peg_._937

48. ATP:deoxyguanosine 5'-phosphotransferase, EC 2.7.1.113
   ATP + Deoxyguanosine <=> ADP + H+ + dGMP  (cytosol)
   Genes: ((947827_._8_._peg_._1494 or 947827_._8_._peg_._1495) and (947827_._8_._peg_._1494 or 947827_._8_._peg_._1495)) or (947827_._8_._peg_._1494 or 947827_._8_._peg_._1495)

49. ATP:deoxyadenosine 5'-phosphotransferase, EC 2.7.1.76
   ATP + Deoxyadenosine <=> ADP + H+ + dAMP  (cytosol)
   Genes: (947827_._8_._peg_._1494 or 947827_._8_._peg_._1495) and (947827_._8_._peg_._1494 or 947827_._8_._peg_._1495)

50. 2'-Deoxyadenosine 5'-monophosphate phosphohydrolase, EC 3.1.3.5
   H2O + dAMP => Phosphate + Deoxyadenosine  (cytosol)
   Genes: 947827_._8_._peg_._1841 or 947827_._8_._peg_._937

51. Deoxyadenosine aminohydrolase, EC 3.5.4.4
   H2O + H+ + Deoxyadenosine => NH3 + Deoxyinosine  (cytosol)
   Genes: 947827_._8_._peg_._1191

Genes: 947827_._8_._peg_._2337, 947827_._8_._peg_._1200, 947827_._8_._peg_._1445, 947827_._8_._peg_._304, 947827_._8_._peg_._1447, 947827_._8_._peg_._1869, 947827_._8_._peg_._1841, 947827_._8_._peg_._937, 947827_._8_._peg_._1220, 947827_._8_._peg_._1494, 947827_._8_._peg_._1495, 947827_._8_._peg_._186, 947827_._8_._peg_._1364, 947827_._8_._peg_._712, 947827_._8_._peg_._954, 947827_._8_._peg_._955, 947827_._8_._peg_._956, 947827_._8_._peg_._1446, 947827_._8_._peg_._805, 947827_._8_._peg_._962, 947827_._8_._peg_._953, 947827_._8_._peg_._1618, 947827_._8_._peg_._951, 947827_._8_._peg_._124, 947827_._8_._peg_._1048, 947827_._8_._peg_._1049, 947827_._8_._peg_._950, 947827_._8_._peg_._1381, 947827_._8_._peg_._1347, 947827_._8_._peg_._1348, 947827_._8_._peg_._1349, 947827_._8_._peg_._1350, 947827_._8_._peg_._1351, 947827_._8_._peg_._2389, 947827_._8_._peg_._2388, 947827_._8_._peg_._331, 947827_._8_._peg_._1556, 947827_._8_._peg_._2264, 947827_._8_._peg_._957, 947827_._8_._peg_._959, 947827_._8_._peg_._960, 947827_._8_._peg_._961, 947827_._8_._peg_._1045, 947827_._8_._peg_._693, 947827_._8_._peg_._694, 947827_._8_._peg_._845, 947827_._8_._peg_._1191